One subsystem of 699037.5 (emmamglass/PATHGENN), a genome-scale metabolic model of Clostridioides difficile M68: 3 reactions and 12 genes.
The model file names no subsystems; reactions are grouped by the subsystem or pathway that their identifiers have in BiGG, VMH, KEGG or MetaCyc, so a group may be only a fragment of its pathway.
The model names genes by KEGG entries, such as aqt:FN924_15425. These are probably homologs, not this organism's own genes.

reaction | equation | compartment | EC | gene rule | PMID
Hexokinase | ATP + D-Glucose ⇌ D-glucose-6-phosphate + ADP + H+ | cytosol | 2.7.1.1, 2.7.1.2 | aqt:FN924_15425 or upv:EJN92_03410 or tki:TKV_c10940 or cdf:CD630_24590 or myl:C3E77_01360 or mfla:GO485_10425 or plw:D5F53_09795 or bce:BC0441 or mtim:DIR46_18455 or pnr:AT302_01195 | -
Dtdp-Glucose 4,6-Dehydratase | dTDPglucose → dTDP-4-oxo-6-deoxy-D-glucose + H2O | cytosol | 4.2.1.46 | fus:HMPREF0409_01004 | -
myo-Inositol:NAD+ 2-oxidoreductase | L-Inositol + NAD ⇌ 2-Inosose + NADH + H+ | cytosol | 1.1.1.18 | phy:AJ81_08215 | -

Subsystem: Streptomycin biosynthesis